AGORA2 Vallitalea sp S15: Purine synthesis
Organism: Vallitalea sp S15
11 reactions and 10 genes.

- N6-(1,2-Dicarboxyethyl)-AMP <-> AMP + Fumarate in the cytosol. adenylsuccinate lyase (EC 4.3.2.2), encoded by C1Y58_RS10215.
- (S)-2-[5-Amino-1-(5-phospho-D-ribosyl)imidazole-4-carboxamido]succinate <-> 5-Amino-1-(5-Phospho-D-ribosyl)imidazole-4-carboxamide + Fumarate in the cytosol. adenylosuccinate lyase (EC 4.3.2.2), encoded by C1Y58_RS10215.
- 10-Formyltetrahydrofolate + 5-Amino-1-(5-Phospho-D-ribosyl)imidazole-4-carboxamide <-> 5-Formamido-1-(5-phospho-D-ribosyl)imidazole-4-carboxamide + 5,6,7,8-Tetrahydrofolate in the cytosol. Phosphoribosylaminoimidazolecarboxamide Formyltransferase (EC 2.1.2.3), encoded by C1Y58_RS08485 and C1Y58_RS08485.
- Water + IMP <-> 5-Formamido-1-(5-phospho-D-ribosyl)imidazole-4-carboxamide in the cytosol. IMP Cyclohydrolase (EC 2.1.2.3, 3.5.4.10), encoded by C1Y58_RS08485 and C1Y58_RS08485.
- L-glutamine + Water + 5-Phospho-alpha-D-ribose 1-diphosphate -> L-glutamate + Diphosphate + 5-Phospho-beta-D-ribosylamine in the cytosol. Glutamine Phosphoribosyldiphosphate Amidotransferase (EC 2.4.2.14), encoded by C1Y58_RS24975.
- ATP + Glycine + 5-Phospho-beta-D-ribosylamine -> ADP + N1-(5-Phospho-D-ribosyl)glycinamide + proton + hydrogenphosphate in the cytosol. phosphoribosylglycinamide synthetase (EC 6.3.4.13), encoded by C1Y58_RS24960.
- 10-Formyltetrahydrofolate + N1-(5-Phospho-D-ribosyl)glycinamide -> N2-Formyl-N1-(5-phospho-D-ribosyl)glycinamide + proton + 5,6,7,8-Tetrahydrofolate in the cytosol. phosphoribosylglycinamide formyltransferase, irreversible (EC 2.1.2.2), encoded by C1Y58_RS24965.
- ATP + N2-Formyl-N1-(5-phospho-D-ribosyl)glycinamide + L-glutamine + Water -> ADP + 2-(Formamido)-N1-(5-phospho-D-ribosyl)acetamidine + L-glutamate + proton + hydrogenphosphate in the cytosol. Phosphoribosylformylglycinamidine Synthase (EC 6.3.5.3), encoded by unknown gene and C1Y58_RS13855 and C1Y58_RS13855.
- ATP + 2-(Formamido)-N1-(5-phospho-D-ribosyl)acetamidine -> ADP + 5-amino-1-(5-phospho-D-ribosyl)imidazole + 2 proton + hydrogenphosphate in the cytosol. phosphoribosylaminoimidazole synthase (EC 6.3.3.1), encoded by C1Y58_RS24970.
- 5-amino-1-(5-phospho-D-ribosyl)imidazole + ATP + Bicarbonate -> 5-amino-1-(5-phospho-D-ribosyl)imidazole-4-carboxylate + ADP + proton + hydrogenphosphate in the cytosol. Phosphoribosylaminoimidazole carboxylase (EC 4.1.1.21), encoded by C1Y58_RS24985 and C1Y58_RS24990.
- 5-amino-1-(5-phospho-D-ribosyl)imidazole-4-carboxylate + L-aspartate + ATP -> (S)-2-[5-Amino-1-(5-phospho-D-ribosyl)imidazole-4-carboxamido]succinate + ADP + proton + hydrogenphosphate in the cytosol. phosphoribosylaminoimidazolesuccinocarboxamide synthase (EC 6.3.2.6), encoded by C1Y58_RS24980.